Lipopolysaccharide Biosynthesis / Recycling in an organism or community that the file does not name
Subsystem of 163 (emmaatlls/git_repository_emma), a genome-scale metabolic model of an organism or community that the file does not name. It holds 11 reactions and 5 genes.
The model file names no subsystems; reactions are grouped by the subsystem or pathway that their identifiers have in BiGG, VMH, KEGG or MetaCyc, so a group may be only a fragment of its pathway.

reaction | equation | compartment | EC | gene rule | PMID
3-deoxy -D-manno-octulosonic -acid 8-phosphate synthase | D-Arabinose 5-phosphate + H2O + Phosphoenolpyruvate -> 3-Deoxy-D-manno-octulosonate 8-phosphate + Phosphate | cytosol | 2.5.1.55 | PLDIME_00939 | -
3-deoxy-manno-octulosonate-8-phosphatase | H2O + 3-Deoxy-D-manno-octulosonate 8-phosphate -> 3-Deoxy-D-manno-2-octulosonate + Phosphate | cytosol | 3.1.3.45 | PLDIME_01251 | -
3-deoxy-manno-octulosonate cytidylyltransferase | CTP + 3-Deoxy-D-manno-2-octulosonate -> CMP-3-deoxy-D-manno-octulosonate + Diphosphate | cytosol | 2.7.7.38 | PLDIME_03780 | -
3-deoxy-D-manno-octulosonic acid transferase | CMP-3-deoxy-D-manno-octulosonate + 2,3,2'3'-Tetrakis(beta-hydroxymyristoyl)-D-glucosaminyl-1,6-beta-D-glucosamine 1,4'-bisphosphate -> CMP + H+ + KDO-lipid IV(A) | cytosol | 2.4.99.12 | - | -
3-deoxy-D-manno-octulosonic acid transferase | CMP-3-deoxy-D-manno-octulosonate + KDO-lipid IV(A) -> CMP + H+ + KDO(2)-lipid IV(A) | cytosol | 2.4.99.13 | - | -
UDP-N-acetylglucosamine acyltransferase | (R)-3-Hydroxytetradecanoyl-[acyl-carrier protein] + UDP-N-acetyl-D-glucosamine <-> Acyl carrier protein + UDP-3-O-(3-hydroxytetradecanoyl)-N-acetylglucosamine | cytosol | 2.3.1.129 | PLDIME_03797 | -
UDP-3-O-acetylglucosamine deacetylase | H2O + UDP-3-O-(3-hydroxytetradecanoyl)-N-acetylglucosamine -> Acetate + UDP-3-O-(3-hydroxytetradecanoyl)-D-glucosamine | cytosol | 3.5.1.108 | - | -
UDP-3-O-(3-hydroxymyristoyl)glucosamine acyltransferase | (R)-3-Hydroxytetradecanoyl-[acyl-carrier protein] + UDP-3-O-(3-hydroxytetradecanoyl)-D-glucosamine -> Acyl carrier protein + H+ + UDP-2,3-bis(3-hydroxytetradecanoyl)glucosamine | cytosol | 2.3.1.191 | - | -
Lipid A disaccaride synthase | 2,3-Bis(3-hydroxytetradecanoyl)-beta-D-glucosaminyl 1-phosphate + UDP-2,3-bis(3-hydroxytetradecanoyl)glucosamine -> H+ + Lipid A Disaccharide + UDP | cytosol | 2.4.1.182 | - | -
Tetraacyldisaccharide 4'kinase | ATP + Lipid A Disaccharide -> ADP + H+ + 2,3,2'3'-Tetrakis(beta-hydroxymyristoyl)-D-glucosaminyl-1,6-beta-D-glucosamine 1,4'-bisphosphate | cytosol | 2.7.1.130 | - | -
UDP-sugar hydrolase | H2O + UDP-2,3-bis(3-hydroxytetradecanoyl)glucosamine -> 2 H+ + 2,3-Bis(3-hydroxytetradecanoyl)-beta-D-glucosaminyl 1-phosphate + UMP | cytosol | 3.6.1.54 | PLDIME_00626 | -

Genes: PLDIME_03780, PLDIME_01251, PLDIME_00939, PLDIME_03797, PLDIME_00626